reduced_model (LewisLabUCSD/iCHO3K): PYRIMIDINE CATABOLISM
Organism: an organism or community that the file does not name
15 reactions and 12 genes.

- H2O + 5,6-dihydrouracil → H+ + N-carbamoyl-beta-alaninate in the cytosol. dihydropyrimidinase (5,6-dihydrouracil) (EC 3.5.2.2), encoded by 100752636.
- 2 H+ + H2O + N-carbamoyl-beta-alaninate → Ammonium + CO2 + beta-alanine in the cytosol. b-ureidopropionase (EC 3.5.1.6), encoded by 100762944.
- NADP(-3) + 5,6-dihydrouracil ⇌ H+ + NADPH(-4) + Uracil in the cytosol. dihydrouracil dehydrogenase (NADP) (EC 1.3.1.2), encoded by 100765169.
- NADP(-3) + 5,6-dihydrothymine ⇌ H+ + NADPH(-4) + Thymine in the cytosol. dihydrothymin dehydrogenase (NADP) (EC 1.3.1.2), encoded by 100765169.
- phosphate + Thymidine ⇌ Thymine + 2-Deoxy-D-ribose 1-phosphate in the cytosol. thymidine phosphorylase (EC 2.4.2.2, 2.4.2.4), encoded by 100757152.
- H+ + NADH(2-) + Thymine → NAD(1-) + 5,6-dihydrothymine in the cytosol. 5,6-Dihydrothymine:NAD+ oxidoreductase Pyrimidine metabolism EC:1.3.1.1, no gene assigned.
- phosphate + Uridine ⇌ Uracil + alpha-D-Ribose 1-phosphate in the cytosol. pyrimidine-nucleoside phosphorylase (uracil) (EC 2.4.2.2, 2.4.2.3), encoded by (100752663) or (100758277).
- H2O + dUMP → phosphate + Deoxyuridine in the cytosol. 5'-nucleotidase (dUMP) (EC 3.1.3.5, 3.1.3.89), encoded by (100768928) or (100757075) or (100765193).
- H2O + UMP(2-) → phosphate + Uridine in the cytosol. 5'-nucleotidase (UMP) (EC 3.1.3.5), encoded by (100768928) or (100757075) or (100765193).
- H2O + dTMP → phosphate + Thymidine in the cytosol. 5'-nucleotidase (dTMP) (EC 3.1.3.35, 3.1.3.5, 3.1.3.89), encoded by (100768928) or (100757075) or (100765193).
- H2O + CMP → phosphate + Cytidine in the cytosol. 5'-nucleotidase (CMP) (EC 3.1.3.5, 3.1.3.91), encoded by 100768928.
- H+ + H2O + Cytidine → Ammonium + Uridine in the cytosol. cytidine deaminase (EC 3.5.4.5), encoded by (100754972) or (100689250).
- H+ + H2O + 2'-deoxycytidine → Ammonium + Deoxyuridine in the cytosol. deoxycytidine deaminase (EC 3.5.4.5), encoded by (100754972) or (100689250).
- H2O + dCMP → phosphate + 2'-deoxycytidine in the cytosol. 5'-nucleotidase (dCMP) (EC 3.1.3.5, 3.1.3.89), encoded by (100768928) or (100757075) or (100765193).
- ATP(4-) + 2'-deoxycytidine → H+ + ADP(3-) + dCMP in the cytosol. ATP:deoxycitidine 5-phosphotransferase Pyrimidine metabolism EC:2.7.1.74, encoded by 100766785.